Tyrosine metabolism - Sphingomonas sp. R1
KEGG pathway sprr00350
Organism: Sphingomonas sp. R1 (Prokaryotes > Bacteria > Alphaproteobacteria > Sphingomonas)
Derived from the reference map by orthology, which does not show that the pathway is active here.
Only part of this genome's gene assignments is listed here.
Class: Metabolism > Amino acid metabolism

## Reactions
L-Tyrosine <=> 3-(4-Hydroxyphenyl)pyruvate. L-Tyrosine + 2-Oxoglutarate <=> 3-(4-Hydroxyphenyl)pyruvate + L-Glutamate (R00734, EC 2.6.1.1). Catalysed by aspartate aminotransferase: OIM94_12520.
Homogentisate => 4-Maleylacetoacetate. Homogentisate + Oxygen <=> 4-Maleylacetoacetate (R02519, EC 1.13.11.5). Catalysed by homogentisate 1,2-dioxygenase: hmgA (OIM94_04510).
4-Maleylacetoacetate <=> 4-Fumarylacetoacetate (R03181, EC 5.2.1.2). Catalysed by maleylacetoacetate isomerase: maiA (OIM94_10405).
